Formation and hydrolysis of cholesterol esters in Homo sapiens (part 1 of 2)
Subsystem of ecModel_batch (SysBioChalmers/EnzymeConstrained_humanModels), a genome-scale metabolic model of Homo sapiens. It holds 298 reactions and 3 genes.

1. HMR_3537
   cholesterol-ester pool -> 0.0001 cholesterol-ester-10,13,16,19-docosa + 0.0001 cholesterol-ester-10,13,16-docosa + 0.0001 cholesterol-ester-10-hepta + 0.0001 cholesterol-ester-11,14,17-eico + 0.0001 cholesterol-ester-11,14-eicosa + 0.0001 cholesterol-ester-11-docose + 0.0001 cholesterol-ester-11-eico + 0.0001 cholesterol-ester-12,15,18,21-tetracosa + 0.0001 cholesterol-ester-13,16,19-doco + 0.0001 cholesterol-ester-13,16-docosa + 0.0001 cholesterol-ester-13-docose + 0.0001 cholesterol-ester-13-eicose + 0.0001 cholesterol-ester-13-octade + 0.0001 cholesterol-ester-15-tetra + 0.0041 cholesterol-ester-4,7,10,13,16,19-doco + 0.0001 cholesterol-ester-4,7,10,13,16-docosa + 0.0071 cholesterol-ester-5,8,11,14,17-eico + 0.0001 cholesterol-ester-5,8,11-eico + 0.0001 cholesterol-ester-5-tetra + 0.0001 cholesterol-ester-6,9,12,15,18,21-tetra + 0.0001 cholesterol-ester-6,9,12,15,18-tetraco + 0.0001 cholesterol-ester-6,9,12,15-octa + 0.0001 cholesterol-ester-6,9-octa + 0.0001 cholesterol-ester-7,10,13,16,19-docosa + 0.0001 cholesterol-ester-7,10,13,16-docosa + 0.0406 cholesterol-ester-7-hexa + 0.0001 cholesterol-ester-7-octade + 0.0001 cholesterol-ester-7-tetrade + 0.0001 cholesterol-ester-8,11,14,17-eico + 0.0001 cholesterol-ester-8,11-eico + 0.0001 cholesterol-ester-9,12,15,18,21-tetra + 0.0001 cholesterol-ester-9,12,15,18-tetraco + 0.0001 cholesterol-ester-9-eicose + 0.0001 cholesterol-ester-9-heptade + 0.0001 cholesterol-ester-9-octa + 0.0001 cholesterol-ester-9-tetrade + 0.0518 cholesterol-ester-arach + 0.0001 cholesterol-ester-cis-vac + 0.005 cholesterol-ester-dihomo-gamma + 0.0001 cholesterol-ester-docosa + 0.0001 cholesterol-ester-eico + 0.0001 cholesterol-ester-gamma-lin + 0.0001 cholesterol-ester-heneico + 0.0001 cholesterol-ester-hepta + 0.0001 cholesterol-ester-hexacosa + 0.0001 cholesterol-ester-hexecose + 0.0001 cholesterol-ester-laur + 0.5254 cholesterol-ester-lin + 0.0061 cholesterol-ester-linolen + 0.0081 cholesterol-ester-myrist + 0.0001 cholesterol-ester-nanode + 0.1958 cholesterol-ester-ol + 0.138 cholesterol-ester-palm + 0.0001 cholesterol-ester-palmn + 0.0001 cholesterol-ester-penta + 0.0132 cholesterol-ester-stea + 0.0001 cholesterol-ester-tetraco + 0.0001 cholesterol-ester-trico + 0.0001 cholesterol-ester-tridec  (lysosome)

2. (No1)
   cholesterol-ester-10,13,16,19-docosa [lysosome] + H2O [lysosome] + 6.7022e-07 prot_P38571 [extracellular] -> 10,13,16,19-docosatetraenoic acid [lysosome] + cholesterol [lysosome] + H+ [lysosome]
   Genes: LIPA

3. (No1)
   cholesterol-ester-10,13,16-docosa [lysosome] + H2O [lysosome] + 6.7022e-07 prot_P38571 [extracellular] -> 10,13,16-docosatriynoic acid [lysosome] + cholesterol [lysosome] + H+ [lysosome]
   Genes: LIPA

4. (No1)
   cholesterol-ester-10-hepta [lysosome] + H2O [lysosome] + 6.7022e-07 prot_P38571 [extracellular] -> (10Z)-heptadecenoic acid [lysosome] + cholesterol [lysosome] + H+ [lysosome]
   Genes: LIPA

5. (No1)
   cholesterol-ester-11,14,17-eico [lysosome] + H2O [lysosome] + 6.7022e-07 prot_P38571 [extracellular] -> (11Z,14Z,17Z)-eicosatrienoic acid [lysosome] + cholesterol [lysosome] + H+ [lysosome]
   Genes: LIPA

6. (No1)
   cholesterol-ester-11,14-eicosa [lysosome] + H2O [lysosome] + 6.7022e-07 prot_P38571 [extracellular] -> (11Z,14Z)-eicosadienoic acid [lysosome] + cholesterol [lysosome] + H+ [lysosome]
   Genes: LIPA

7. (No1)
   cholesterol-ester-11-docose [lysosome] + H2O [lysosome] + 6.7022e-07 prot_P38571 [extracellular] -> cholesterol [lysosome] + cis-cetoleic acid [lysosome] + H+ [lysosome]
   Genes: LIPA

8. (No1)
   cholesterol-ester-11-eico [lysosome] + H2O [lysosome] + 6.7022e-07 prot_P38571 [extracellular] -> cholesterol [lysosome] + cis-gondoic acid [lysosome]
   Genes: LIPA

9. (No1)
   cholesterol-ester-12,15,18,21-tetracosa [lysosome] + H2O [lysosome] + 6.7022e-07 prot_P38571 [extracellular] -> 12,15,18,21-tetracosatetraenoic acid [lysosome] + cholesterol [lysosome] + H+ [lysosome]
   Genes: LIPA

10. (No1)
   cholesterol-ester-13,16,19-doco [lysosome] + H2O [lysosome] + 6.7022e-07 prot_P38571 [extracellular] -> 13,16,19-docosatrienoic acid [lysosome] + cholesterol [lysosome] + H+ [lysosome]
   Genes: LIPA

11. (No1)
   cholesterol-ester-13,16-docosa [lysosome] + H2O [lysosome] + 6.7022e-07 prot_P38571 [extracellular] -> (13Z,16Z)-docosadienoic acid [lysosome] + cholesterol [lysosome] + H+ [lysosome]
   Genes: LIPA

12. (No1)
   cholesterol-ester-13-docose [lysosome] + H2O [lysosome] + 6.7022e-07 prot_P38571 [extracellular] -> cholesterol [lysosome] + cis-erucic acid [lysosome] + H+ [lysosome]
   Genes: LIPA

13. (No1)
   cholesterol-ester-13-eicose [lysosome] + H2O [lysosome] + 6.7022e-07 prot_P38571 [extracellular] -> (13Z)-eicosenoic acid [lysosome] + cholesterol [lysosome] + H+ [lysosome]
   Genes: LIPA

14. (No1)
   cholesterol-ester-13-octade [lysosome] + H2O [lysosome] + 6.7022e-07 prot_P38571 [extracellular] -> (13Z)-octadecenoic acid [lysosome] + cholesterol [lysosome] + H+ [lysosome]
   Genes: LIPA

15. (No1)
   cholesterol-ester-15-tetra [lysosome] + H2O [lysosome] + 6.7022e-07 prot_P38571 [extracellular] -> cholesterol [lysosome] + H+ [lysosome] + nervonic acid [lysosome]
   Genes: LIPA

16. (No1)
   cholesterol-ester-4,7,10,13,16,19-doco [lysosome] + H2O [lysosome] + 6.7022e-07 prot_P38571 [extracellular] -> cholesterol [lysosome] + DHA [lysosome] + H+ [lysosome]
   Genes: LIPA

17. (No1)
   cholesterol-ester-4,7,10,13,16-docosa [lysosome] + H2O [lysosome] + 6.7022e-07 prot_P38571 [extracellular] -> (4Z,7Z,10Z,13Z,16Z)-DPA [lysosome] + cholesterol [lysosome] + H+ [lysosome]
   Genes: LIPA

18. (No1)
   cholesterol-ester-5,8,11,14,17-eico [lysosome] + H2O [lysosome] + 6.7022e-07 prot_P38571 [extracellular] -> cholesterol [lysosome] + EPA [lysosome] + H+ [lysosome]
   Genes: LIPA

19. (No1)
   cholesterol-ester-5,8,11-eico [lysosome] + H2O [lysosome] + 6.7022e-07 prot_P38571 [extracellular] -> cholesterol [lysosome] + mead acid [lysosome]
   Genes: LIPA

20. (No1)
   cholesterol-ester-5-tetra [lysosome] + H2O [lysosome] + 6.7022e-07 prot_P38571 [extracellular] -> cholesterol [lysosome] + H+ [lysosome] + physeteric acid [lysosome]
   Genes: LIPA

21. (No1)
   cholesterol-ester-6,9,12,15,18,21-tetra [lysosome] + H2O [lysosome] + 6.7022e-07 prot_P38571 [extracellular] -> (6Z,9Z,12Z,15Z,18Z,21Z)-THA [lysosome] + cholesterol [lysosome] + H+ [lysosome]
   Genes: LIPA

22. (No1)
   cholesterol-ester-6,9,12,15,18-tetraco [lysosome] + H2O [lysosome] + 6.7022e-07 prot_P38571 [extracellular] -> (6Z,9Z,12Z,15Z,18Z)-TPA [lysosome] + cholesterol [lysosome] + H+ [lysosome]
   Genes: LIPA

23. (No1)
   cholesterol-ester-6,9,12,15-octa [lysosome] + H2O [lysosome] + 6.7022e-07 prot_P38571 [extracellular] -> cholesterol [lysosome] + H+ [lysosome] + stearidonic acid [lysosome]
   Genes: LIPA

24. (No1)
   cholesterol-ester-6,9-octa [lysosome] + H2O [lysosome] + 6.7022e-07 prot_P38571 [extracellular] -> (6Z,9Z)-octadecadienoic acid [lysosome] + cholesterol [lysosome] + H+ [lysosome]
   Genes: LIPA

25. (No1)
   cholesterol-ester-7,10,13,16,19-docosa [lysosome] + H2O [lysosome] + 6.7022e-07 prot_P38571 [extracellular] -> cholesterol [lysosome] + DPA [lysosome] + H+ [lysosome]
   Genes: LIPA

26. (No1)
   cholesterol-ester-7,10,13,16-docosa [lysosome] + H2O [lysosome] + 6.7022e-07 prot_P38571 [extracellular] -> adrenic acid [lysosome] + cholesterol [lysosome] + H+ [lysosome]
   Genes: LIPA

27. (No1)
   cholesterol-ester-7-hexa [lysosome] + H2O [lysosome] + 6.7022e-07 prot_P38571 [extracellular] -> 7-palmitoleic acid [lysosome] + cholesterol [lysosome] + H+ [lysosome]
   Genes: LIPA

28. (No1)
   cholesterol-ester-7-octade [lysosome] + H2O [lysosome] + 6.7022e-07 prot_P38571 [extracellular] -> (7Z)-octadecenoic acid [lysosome] + cholesterol [lysosome] + H+ [lysosome]
   Genes: LIPA

29. (No1)
   cholesterol-ester-7-tetrade [lysosome] + H2O [lysosome] + 6.7022e-07 prot_P38571 [extracellular] -> (7Z)-tetradecenoic acid [lysosome] + cholesterol [lysosome] + H+ [lysosome]
   Genes: LIPA

30. (No1)
   cholesterol-ester-8,11,14,17-eico [lysosome] + H2O [lysosome] + 6.7022e-07 prot_P38571 [extracellular] -> cholesterol [lysosome] + H+ [lysosome] + omega-3-arachidonic acid [lysosome]
   Genes: LIPA

31. (No1)
   cholesterol-ester-8,11-eico [lysosome] + H2O [lysosome] + 6.7022e-07 prot_P38571 [extracellular] -> 8,11-eicosadienoic acid [lysosome] + cholesterol [lysosome] + H+ [lysosome]
   Genes: LIPA

32. (No1)
   cholesterol-ester-9,12,15,18,21-tetra [lysosome] + H2O [lysosome] + 6.7022e-07 prot_P38571 [extracellular] -> (9Z,12Z,15Z,18Z,21Z)-TPA [lysosome] + cholesterol [lysosome] + H+ [lysosome]
   Genes: LIPA

33. (No1)
   cholesterol-ester-9,12,15,18-tetraco [lysosome] + H2O [lysosome] + 6.7022e-07 prot_P38571 [extracellular] -> (9Z,12Z,15Z,18Z)-TTA [lysosome] + cholesterol [lysosome] + H+ [lysosome]
   Genes: LIPA

34. (No1)
   cholesterol-ester-9-eicose [lysosome] + H2O [lysosome] + 6.7022e-07 prot_P38571 [extracellular] -> 9-eicosenoic acid [lysosome] + cholesterol [lysosome] + H+ [lysosome]
   Genes: LIPA

35. (No1)
   cholesterol-ester-9-heptade [lysosome] + H2O [lysosome] + 6.7022e-07 prot_P38571 [extracellular] -> 9-heptadecylenic acid [lysosome] + cholesterol [lysosome] + H+ [lysosome]
   Genes: LIPA

36. (No1)
   cholesterol-ester-9-octa [lysosome] + H2O [lysosome] + 6.7022e-07 prot_P38571 [extracellular] -> cholesterol [lysosome] + elaidate [lysosome] + H+ [lysosome]
   Genes: LIPA

37. (No1)
   cholesterol-ester-9-tetrade [lysosome] + H2O [lysosome] + 6.7022e-07 prot_P38571 [extracellular] -> (9E)-tetradecenoic acid [lysosome] + cholesterol [lysosome] + H+ [lysosome]
   Genes: LIPA

38. (No1)
   cholesterol-ester-arach [lysosome] + H2O [lysosome] + 6.7022e-07 prot_P38571 [extracellular] -> arachidonate [lysosome] + cholesterol [lysosome] + H+ [lysosome]
   Genes: LIPA

39. (No1)
   cholesterol-ester-cis-vac [lysosome] + H2O [lysosome] + 6.7022e-07 prot_P38571 [extracellular] -> cholesterol [lysosome] + cis-vaccenic acid [lysosome] + H+ [lysosome]
   Genes: LIPA

40. (No1)
   cholesterol-ester-dihomo-gamma [lysosome] + H2O [lysosome] + 6.7022e-07 prot_P38571 [extracellular] -> cholesterol [lysosome] + dihomo-gamma-linolenate [lysosome] + H+ [lysosome]
   Genes: LIPA

41. (No1)
   cholesterol-ester-docosa [lysosome] + H2O [lysosome] + 6.7022e-07 prot_P38571 [extracellular] -> behenic acid [lysosome] + cholesterol [lysosome] + H+ [lysosome]
   Genes: LIPA

42. (No1)
   cholesterol-ester-eico [lysosome] + H2O [lysosome] + 6.7022e-07 prot_P38571 [extracellular] -> cholesterol [lysosome] + eicosanoate [lysosome] + H+ [lysosome]
   Genes: LIPA

43. (No1)
   cholesterol-ester-gamma-lin [lysosome] + H2O [lysosome] + 6.7022e-07 prot_P38571 [extracellular] -> cholesterol [lysosome] + gamma-linolenate [lysosome] + H+ [lysosome]
   Genes: LIPA

44. (No1)
   cholesterol-ester-heneico [lysosome] + H2O [lysosome] + 6.7022e-07 prot_P38571 [extracellular] -> cholesterol [lysosome] + H+ [lysosome] + henicosanoic acid [lysosome]
   Genes: LIPA

45. (No1)
   cholesterol-ester-hepta [lysosome] + H2O [lysosome] + 6.7022e-07 prot_P38571 [extracellular] -> cholesterol [lysosome] + H+ [lysosome] + margaric acid [lysosome]
   Genes: LIPA

46. (No1)
   cholesterol-ester-hexacosa [lysosome] + H2O [lysosome] + 6.7022e-07 prot_P38571 [extracellular] -> cerotic acid [lysosome] + cholesterol [lysosome] + H+ [lysosome]
   Genes: LIPA

47. (No1)
   cholesterol-ester-hexecose [lysosome] + H2O [lysosome] + 6.7022e-07 prot_P38571 [extracellular] -> cholesterol [lysosome] + H+ [lysosome] + ximenic acid [lysosome]
   Genes: LIPA

48. (No1)
   cholesterol-ester-laur [lysosome] + H2O [lysosome] + 6.7022e-07 prot_P38571 [extracellular] -> cholesterol [lysosome] + H+ [lysosome] + lauric acid [lysosome]
   Genes: LIPA

49. (No1)
   cholesterol-ester-lin [lysosome] + H2O [lysosome] + 6.7022e-07 prot_P38571 [extracellular] -> cholesterol [lysosome] + H+ [lysosome] + linoleate [lysosome]
   Genes: LIPA

50. (No1)
   cholesterol-ester-linolen [lysosome] + H2O [lysosome] + 6.7022e-07 prot_P38571 [extracellular] -> cholesterol [lysosome] + H+ [lysosome] + linolenate [lysosome]
   Genes: LIPA

51. (No1)
   cholesterol-ester-myrist [lysosome] + H2O [lysosome] + 6.7022e-07 prot_P38571 [extracellular] -> cholesterol [lysosome] + H+ [lysosome] + myristic acid [lysosome]
   Genes: LIPA

52. HMR_3622
   cholesterol-ester pool -> 0.0001 cholesterol-ester-10,13,16,19-docosa + 0.0001 cholesterol-ester-10,13,16-docosa + 0.0001 cholesterol-ester-10-hepta + 0.0001 cholesterol-ester-11,14,17-eico + 0.0001 cholesterol-ester-11,14-eicosa + 0.0001 cholesterol-ester-11-docose + 0.0001 cholesterol-ester-11-eico + 0.0001 cholesterol-ester-12,15,18,21-tetracosa + 0.0001 cholesterol-ester-13,16,19-doco + 0.0001 cholesterol-ester-13,16-docosa + 0.0001 cholesterol-ester-13-docose + 0.0001 cholesterol-ester-13-eicose + 0.0001 cholesterol-ester-13-octade + 0.0001 cholesterol-ester-15-tetra + 0.0041 cholesterol-ester-4,7,10,13,16,19-doco + 0.0001 cholesterol-ester-4,7,10,13,16-docosa + 0.0071 cholesterol-ester-5,8,11,14,17-eico + 0.0001 cholesterol-ester-5,8,11-eico + 0.0001 cholesterol-ester-5-tetra + 0.0001 cholesterol-ester-6,9,12,15,18,21-tetra + 0.0001 cholesterol-ester-6,9,12,15,18-tetraco + 0.0001 cholesterol-ester-6,9,12,15-octa + 0.0001 cholesterol-ester-6,9-octa + 0.0001 cholesterol-ester-7,10,13,16,19-docosa + 0.0001 cholesterol-ester-7,10,13,16-docosa + 0.0406 cholesterol-ester-7-hexa + 0.0001 cholesterol-ester-7-octade + 0.0001 cholesterol-ester-7-tetrade + 0.0001 cholesterol-ester-8,11,14,17-eico + 0.0001 cholesterol-ester-8,11-eico + 0.0001 cholesterol-ester-9,12,15,18,21-tetra + 0.0001 cholesterol-ester-9,12,15,18-tetraco + 0.0001 cholesterol-ester-9-eicose + 0.0001 cholesterol-ester-9-heptade + 0.0001 cholesterol-ester-9-octa + 0.0001 cholesterol-ester-9-tetrade + 0.0518 cholesterol-ester-arach + 0.0001 cholesterol-ester-cis-vac + 0.005 cholesterol-ester-dihomo-gamma + 0.0001 cholesterol-ester-docosa + 0.0001 cholesterol-ester-eico + 0.0001 cholesterol-ester-gamma-lin + 0.0001 cholesterol-ester-heneico + 0.0001 cholesterol-ester-hepta + 0.0001 cholesterol-ester-hexacosa + 0.0001 cholesterol-ester-hexecose + 0.0001 cholesterol-ester-laur + 0.5254 cholesterol-ester-lin + 0.0061 cholesterol-ester-linolen + 0.0081 cholesterol-ester-myrist + 0.0001 cholesterol-ester-nanode + 0.1958 cholesterol-ester-ol + 0.138 cholesterol-ester-palm + 0.0001 cholesterol-ester-palmn + 0.0001 cholesterol-ester-penta + 0.0132 cholesterol-ester-stea + 0.0001 cholesterol-ester-tetraco + 0.0001 cholesterol-ester-trico + 0.0001 cholesterol-ester-tridec  (endoplasmic reticulum)

53. (reversible)
   0.0001 cholesterol-ester-10,13,16,19-docosa + 0.0001 cholesterol-ester-10,13,16-docosa + 0.0001 cholesterol-ester-10-hepta + 0.0001 cholesterol-ester-11,14,17-eico + 0.0001 cholesterol-ester-11,14-eicosa + 0.0001 cholesterol-ester-11-docose + 0.0001 cholesterol-ester-11-eico + 0.0001 cholesterol-ester-12,15,18,21-tetracosa + 0.0001 cholesterol-ester-13,16,19-doco + 0.0001 cholesterol-ester-13,16-docosa + 0.0001 cholesterol-ester-13-docose + 0.0001 cholesterol-ester-13-eicose + 0.0001 cholesterol-ester-13-octade + 0.0001 cholesterol-ester-15-tetra + 0.0041 cholesterol-ester-4,7,10,13,16,19-doco + 0.0001 cholesterol-ester-4,7,10,13,16-docosa + 0.0071 cholesterol-ester-5,8,11,14,17-eico + 0.0001 cholesterol-ester-5,8,11-eico + 0.0001 cholesterol-ester-5-tetra + 0.0001 cholesterol-ester-6,9,12,15,18,21-tetra + 0.0001 cholesterol-ester-6,9,12,15,18-tetraco + 0.0001 cholesterol-ester-6,9,12,15-octa + 0.0001 cholesterol-ester-6,9-octa + 0.0001 cholesterol-ester-7,10,13,16,19-docosa + 0.0001 cholesterol-ester-7,10,13,16-docosa + 0.0406 cholesterol-ester-7-hexa + 0.0001 cholesterol-ester-7-octade + 0.0001 cholesterol-ester-7-tetrade + 0.0001 cholesterol-ester-8,11,14,17-eico + 0.0001 cholesterol-ester-8,11-eico + 0.0001 cholesterol-ester-9,12,15,18,21-tetra + 0.0001 cholesterol-ester-9,12,15,18-tetraco + 0.0001 cholesterol-ester-9-eicose + 0.0001 cholesterol-ester-9-heptade + 0.0001 cholesterol-ester-9-octa + 0.0001 cholesterol-ester-9-tetrade + 0.0518 cholesterol-ester-arach + 0.0001 cholesterol-ester-cis-vac + 0.005 cholesterol-ester-dihomo-gamma + 0.0001 cholesterol-ester-docosa + 0.0001 cholesterol-ester-eico + 0.0001 cholesterol-ester-gamma-lin + 0.0001 cholesterol-ester-heneico + 0.0001 cholesterol-ester-hepta + 0.0001 cholesterol-ester-hexacosa + 0.0001 cholesterol-ester-hexecose + 0.0001 cholesterol-ester-laur + 0.5254 cholesterol-ester-lin + 0.0061 cholesterol-ester-linolen + 0.0081 cholesterol-ester-myrist + 0.0001 cholesterol-ester-nanode + 0.1958 cholesterol-ester-ol + 0.138 cholesterol-ester-palm + 0.0001 cholesterol-ester-palmn + 0.0001 cholesterol-ester-penta + 0.0132 cholesterol-ester-stea + 0.0001 cholesterol-ester-tetraco + 0.0001 cholesterol-ester-trico + 0.0001 cholesterol-ester-tridec -> cholesterol-ester pool  (endoplasmic reticulum)

54. (No1)
   cholesterol-ester-10,13,16,19-docosa [endoplasmic reticulum] + H2O [endoplasmic reticulum] + 6.7022e-07 prot_P38571 [extracellular] -> 10,13,16,19-docosatetraenoic acid [endoplasmic reticulum] + cholesterol [endoplasmic reticulum] + H+ [endoplasmic reticulum]
   Genes: LIPA

55. (arm)
   cholesterol + lauroyl-CoA -> pmet_HMR_3625  (endoplasmic reticulum)
   Genes: SOAT1 or SOAT2

56. (No1)
   pmet_HMR_3625 [endoplasmic reticulum] + 2.69e-08 prot_P35610 [extracellular] -> cholesterol-ester-laur [endoplasmic reticulum] + CoA [endoplasmic reticulum]
   Genes: SOAT1

57. (No1)
   cholesterol-ester-laur [endoplasmic reticulum] + H2O [endoplasmic reticulum] + 6.7022e-07 prot_P38571 [extracellular] -> cholesterol [endoplasmic reticulum] + H+ [endoplasmic reticulum] + lauric acid [endoplasmic reticulum]
   Genes: LIPA

58. (arm)
   cholesterol + tridecanoyl-CoA -> pmet_HMR_3626  (endoplasmic reticulum)
   Genes: SOAT1 or SOAT2

59. (No1)
   2.69e-08 prot_P35610 [extracellular] + pmet_HMR_3626 [endoplasmic reticulum] -> cholesterol-ester-tridec [endoplasmic reticulum] + CoA [endoplasmic reticulum]
   Genes: SOAT1

60. (No1)
   cholesterol-ester-tridec [endoplasmic reticulum] + H2O [endoplasmic reticulum] + 6.7022e-07 prot_P38571 [extracellular] -> cholesterol [endoplasmic reticulum] + H+ [endoplasmic reticulum] + tridecylic acid [endoplasmic reticulum]
   Genes: LIPA

61. (arm)
   cholesterol + myristoyl-CoA -> pmet_HMR_3627  (endoplasmic reticulum)
   Genes: SOAT1 or SOAT2

62. (No1)
   2.69e-08 prot_P35610 [extracellular] + pmet_HMR_3627 [endoplasmic reticulum] -> cholesterol-ester-myrist [endoplasmic reticulum] + CoA [endoplasmic reticulum]
   Genes: SOAT1

63. (No1)
   cholesterol-ester-myrist [endoplasmic reticulum] + H2O [endoplasmic reticulum] + 6.7022e-07 prot_P38571 [extracellular] -> cholesterol [endoplasmic reticulum] + H+ [endoplasmic reticulum] + myristic acid [endoplasmic reticulum]
   Genes: LIPA

64. (arm)
   (9E)-tetradecenoyl-CoA + cholesterol -> pmet_HMR_3628  (endoplasmic reticulum)
   Genes: SOAT1 or SOAT2

65. (No1)
   2.69e-08 prot_P35610 [extracellular] + pmet_HMR_3628 [endoplasmic reticulum] -> cholesterol-ester-9-tetrade [endoplasmic reticulum] + CoA [endoplasmic reticulum]
   Genes: SOAT1

66. (No1)
   cholesterol-ester-9-tetrade [endoplasmic reticulum] + H2O [endoplasmic reticulum] + 6.7022e-07 prot_P38571 [extracellular] -> (9E)-tetradecenoic acid [endoplasmic reticulum] + cholesterol [endoplasmic reticulum] + H+ [endoplasmic reticulum]
   Genes: LIPA

67. (arm)
   (7Z)-tetradecenoyl-CoA + cholesterol -> pmet_HMR_3629  (endoplasmic reticulum)
   Genes: SOAT1 or SOAT2

68. (No1)
   2.69e-08 prot_P35610 [extracellular] + pmet_HMR_3629 [endoplasmic reticulum] -> cholesterol-ester-7-tetrade [endoplasmic reticulum] + CoA [endoplasmic reticulum]
   Genes: SOAT1

69. (No1)
   cholesterol-ester-7-tetrade [endoplasmic reticulum] + H2O [endoplasmic reticulum] + 6.7022e-07 prot_P38571 [extracellular] -> (7Z)-tetradecenoic acid [endoplasmic reticulum] + cholesterol [endoplasmic reticulum] + H+ [endoplasmic reticulum]
   Genes: LIPA

70. (arm)
   5-tetradecenoyl-CoA + cholesterol -> pmet_HMR_3630  (endoplasmic reticulum)
   Genes: SOAT1 or SOAT2

71. (No1)
   2.69e-08 prot_P35610 [extracellular] + pmet_HMR_3630 [endoplasmic reticulum] -> cholesterol-ester-5-tetra [endoplasmic reticulum] + CoA [endoplasmic reticulum]
   Genes: SOAT1

72. (No1)
   cholesterol-ester-5-tetra [endoplasmic reticulum] + H2O [endoplasmic reticulum] + 6.7022e-07 prot_P38571 [extracellular] -> cholesterol [endoplasmic reticulum] + H+ [endoplasmic reticulum] + physeteric acid [endoplasmic reticulum]
   Genes: LIPA

73. (arm)
   cholesterol + pentadecanoyl-CoA -> pmet_HMR_3631  (endoplasmic reticulum)
   Genes: SOAT1 or SOAT2

74. (No1)
   2.69e-08 prot_P35610 [extracellular] + pmet_HMR_3631 [endoplasmic reticulum] -> cholesterol-ester-penta [endoplasmic reticulum] + CoA [endoplasmic reticulum]
   Genes: SOAT1

75. (No1)
   cholesterol-ester-penta [endoplasmic reticulum] + H2O [endoplasmic reticulum] + 6.7022e-07 prot_P38571 [extracellular] -> cholesterol [endoplasmic reticulum] + H+ [endoplasmic reticulum] + pentadecylic acid [endoplasmic reticulum]
   Genes: LIPA

76. (arm)
   cholesterol + palmitoyl-CoA -> pmet_HMR_3632  (endoplasmic reticulum)
   Genes: SOAT1 or SOAT2

77. (No1)
   2.69e-08 prot_P35610 [extracellular] + pmet_HMR_3632 [endoplasmic reticulum] -> cholesterol-ester-palm [endoplasmic reticulum] + CoA [endoplasmic reticulum]
   Genes: SOAT1

78. (No1)
   cholesterol-ester-palm [endoplasmic reticulum] + H2O [endoplasmic reticulum] + 6.7022e-07 prot_P38571 [extracellular] -> cholesterol [endoplasmic reticulum] + H+ [endoplasmic reticulum] + palmitate [endoplasmic reticulum]
   Genes: LIPA

79. (arm)
   7-hexadecenoyl-CoA + cholesterol -> pmet_HMR_3633  (endoplasmic reticulum)
   Genes: SOAT1 or SOAT2

80. (No1)
   2.69e-08 prot_P35610 [extracellular] + pmet_HMR_3633 [endoplasmic reticulum] -> cholesterol-ester-7-hexa [endoplasmic reticulum] + CoA [endoplasmic reticulum]
   Genes: SOAT1

81. (No1)
   cholesterol-ester-7-hexa [endoplasmic reticulum] + H2O [endoplasmic reticulum] + 6.7022e-07 prot_P38571 [extracellular] -> 7-palmitoleic acid [endoplasmic reticulum] + cholesterol [endoplasmic reticulum] + H+ [endoplasmic reticulum]
   Genes: LIPA

82. (arm)
   cholesterol + palmitoleoyl-CoA -> pmet_HMR_3634  (endoplasmic reticulum)
   Genes: SOAT1 or SOAT2

83. (No1)
   2.69e-08 prot_P35610 [extracellular] + pmet_HMR_3634 [endoplasmic reticulum] -> cholesterol-ester-palmn [endoplasmic reticulum] + CoA [endoplasmic reticulum]
   Genes: SOAT1

84. (No1)
   cholesterol-ester-palmn [endoplasmic reticulum] + H2O [endoplasmic reticulum] + 6.7022e-07 prot_P38571 [extracellular] -> cholesterol [endoplasmic reticulum] + palmitolate [endoplasmic reticulum]
   Genes: LIPA

85. (arm)
   cholesterol + heptadecanoyl-CoA -> pmet_HMR_3635  (endoplasmic reticulum)
   Genes: SOAT1 or SOAT2

86. (No1)
   2.69e-08 prot_P35610 [extracellular] + pmet_HMR_3635 [endoplasmic reticulum] -> cholesterol-ester-hepta [endoplasmic reticulum] + CoA [endoplasmic reticulum]
   Genes: SOAT1

87. (No1)
   cholesterol-ester-hepta [endoplasmic reticulum] + H2O [endoplasmic reticulum] + 6.7022e-07 prot_P38571 [extracellular] -> cholesterol [endoplasmic reticulum] + H+ [endoplasmic reticulum] + margaric acid [endoplasmic reticulum]
   Genes: LIPA

88. (arm)
   (10Z)-heptadecenoyl-CoA + cholesterol -> pmet_HMR_3636  (endoplasmic reticulum)
   Genes: SOAT1 or SOAT2

89. (No1)
   2.69e-08 prot_P35610 [extracellular] + pmet_HMR_3636 [endoplasmic reticulum] -> cholesterol-ester-10-hepta [endoplasmic reticulum] + CoA [endoplasmic reticulum]
   Genes: SOAT1

90. (No1)
   cholesterol-ester-10-hepta [endoplasmic reticulum] + H2O [endoplasmic reticulum] + 6.7022e-07 prot_P38571 [extracellular] -> (10Z)-heptadecenoic acid [endoplasmic reticulum] + cholesterol [endoplasmic reticulum] + H+ [endoplasmic reticulum]
   Genes: LIPA

91. (arm)
   9-heptadecenoyl-CoA + cholesterol -> pmet_HMR_3637  (endoplasmic reticulum)
   Genes: SOAT1 or SOAT2

92. (No1)
   2.69e-08 prot_P35610 [extracellular] + pmet_HMR_3637 [endoplasmic reticulum] -> cholesterol-ester-9-heptade [endoplasmic reticulum] + CoA [endoplasmic reticulum]
   Genes: SOAT1

93. (No1)
   cholesterol-ester-9-heptade [endoplasmic reticulum] + H2O [endoplasmic reticulum] + 6.7022e-07 prot_P38571 [extracellular] -> 9-heptadecylenic acid [endoplasmic reticulum] + cholesterol [endoplasmic reticulum] + H+ [endoplasmic reticulum]
   Genes: LIPA

94. (arm)
   cholesterol + stearoyl-CoA -> pmet_HMR_3638  (endoplasmic reticulum)
   Genes: SOAT1 or SOAT2

95. (No1)
   2.69e-08 prot_P35610 [extracellular] + pmet_HMR_3638 [endoplasmic reticulum] -> cholesterol-ester-stea [endoplasmic reticulum] + CoA [endoplasmic reticulum]
   Genes: SOAT1

96. (No1)
   cholesterol-ester-stea [endoplasmic reticulum] + H2O [endoplasmic reticulum] + 6.7022e-07 prot_P38571 [extracellular] -> cholesterol [endoplasmic reticulum] + H+ [endoplasmic reticulum] + stearate [endoplasmic reticulum]
   Genes: LIPA

97. (arm)
   (13Z)-octadecenoyl-CoA + cholesterol -> pmet_HMR_3639  (endoplasmic reticulum)
   Genes: SOAT1 or SOAT2

98. (No1)
   2.69e-08 prot_P35610 [extracellular] + pmet_HMR_3639 [endoplasmic reticulum] -> cholesterol-ester-13-octade [endoplasmic reticulum] + CoA [endoplasmic reticulum]
   Genes: SOAT1

99. (No1)
   cholesterol-ester-13-octade [endoplasmic reticulum] + H2O [endoplasmic reticulum] + 6.7022e-07 prot_P38571 [extracellular] -> (13Z)-octadecenoic acid [endoplasmic reticulum] + cholesterol [endoplasmic reticulum] + H+ [endoplasmic reticulum]
   Genes: LIPA

100. (arm)
   cholesterol + cis-vaccenoyl-CoA -> pmet_HMR_3640  (endoplasmic reticulum)
   Genes: SOAT1 or SOAT2

101. (No1)
   2.69e-08 prot_P35610 [extracellular] + pmet_HMR_3640 [endoplasmic reticulum] -> cholesterol-ester-cis-vac [endoplasmic reticulum] + CoA [endoplasmic reticulum]
   Genes: SOAT1

102. (No1)
   cholesterol-ester-cis-vac [endoplasmic reticulum] + H2O [endoplasmic reticulum] + 6.7022e-07 prot_P38571 [extracellular] -> cholesterol [endoplasmic reticulum] + cis-vaccenic acid [endoplasmic reticulum] + H+ [endoplasmic reticulum]
   Genes: LIPA

103. (arm)
   cholesterol + oleoyl-CoA -> pmet_HMR_3641  (endoplasmic reticulum)
   Genes: SOAT1 or SOAT2

104. (No1)
   2.69e-08 prot_P35610 [extracellular] + pmet_HMR_3641 [endoplasmic reticulum] -> cholesterol-ester-ol [endoplasmic reticulum] + CoA [endoplasmic reticulum]
   Genes: SOAT1

105. (No1)
   cholesterol-ester-ol [endoplasmic reticulum] + H2O [endoplasmic reticulum] + 6.7022e-07 prot_P38571 [extracellular] -> cholesterol [endoplasmic reticulum] + H+ [endoplasmic reticulum] + oleate [endoplasmic reticulum]
   Genes: LIPA

106. (arm)
   (9E)-octadecenoyl-CoA + cholesterol -> pmet_HMR_3642  (endoplasmic reticulum)
   Genes: SOAT1 or SOAT2

107. (No1)
   2.69e-08 prot_P35610 [extracellular] + pmet_HMR_3642 [endoplasmic reticulum] -> cholesterol-ester-9-octa [endoplasmic reticulum] + CoA [endoplasmic reticulum]
   Genes: SOAT1

108. (No1)
   cholesterol-ester-9-octa [endoplasmic reticulum] + H2O [endoplasmic reticulum] + 6.7022e-07 prot_P38571 [extracellular] -> cholesterol [endoplasmic reticulum] + elaidate [endoplasmic reticulum] + H+ [endoplasmic reticulum]
   Genes: LIPA

109. (arm)
   (7Z)-octadecenoyl-CoA + cholesterol -> pmet_HMR_3643  (endoplasmic reticulum)
   Genes: SOAT1 or SOAT2

110. (No1)
   2.69e-08 prot_P35610 [extracellular] + pmet_HMR_3643 [endoplasmic reticulum] -> cholesterol-ester-7-octade [endoplasmic reticulum] + CoA [endoplasmic reticulum]
   Genes: SOAT1

111. (No1)
   cholesterol-ester-7-octade [endoplasmic reticulum] + H2O [endoplasmic reticulum] + 6.7022e-07 prot_P38571 [extracellular] -> (7Z)-octadecenoic acid [endoplasmic reticulum] + cholesterol [endoplasmic reticulum] + H+ [endoplasmic reticulum]
   Genes: LIPA

112. (arm)
   (6Z,9Z)-octadecadienoyl-CoA + cholesterol -> pmet_HMR_3644  (endoplasmic reticulum)
   Genes: SOAT1 or SOAT2

113. (No1)
   2.69e-08 prot_P35610 [extracellular] + pmet_HMR_3644 [endoplasmic reticulum] -> cholesterol-ester-6,9-octa [endoplasmic reticulum] + CoA [endoplasmic reticulum]
   Genes: SOAT1

114. (No1)
   cholesterol-ester-6,9-octa [endoplasmic reticulum] + H2O [endoplasmic reticulum] + 6.7022e-07 prot_P38571 [extracellular] -> (6Z,9Z)-octadecadienoic acid [endoplasmic reticulum] + cholesterol [endoplasmic reticulum] + H+ [endoplasmic reticulum]
   Genes: LIPA

115. (arm)
   cholesterol + nonadecanoyl-CoA -> pmet_HMR_3645  (endoplasmic reticulum)
   Genes: SOAT1 or SOAT2

116. (No1)
   2.69e-08 prot_P35610 [extracellular] + pmet_HMR_3645 [endoplasmic reticulum] -> cholesterol-ester-nanode [endoplasmic reticulum] + CoA [endoplasmic reticulum]
   Genes: SOAT1

117. (No1)
   cholesterol-ester-nanode [endoplasmic reticulum] + H2O [endoplasmic reticulum] + 6.7022e-07 prot_P38571 [extracellular] -> cholesterol [endoplasmic reticulum] + H+ [endoplasmic reticulum] + nonadecylic acid [endoplasmic reticulum]
   Genes: LIPA

118. (arm)
   cholesterol + eicosanoyl-CoA -> pmet_HMR_3646  (endoplasmic reticulum)
   Genes: SOAT1 or SOAT2

119. (No1)
   2.69e-08 prot_P35610 [extracellular] + pmet_HMR_3646 [endoplasmic reticulum] -> cholesterol-ester-eico [endoplasmic reticulum] + CoA [endoplasmic reticulum]
   Genes: SOAT1

120. (No1)
   cholesterol-ester-eico [endoplasmic reticulum] + H2O [endoplasmic reticulum] + 6.7022e-07 prot_P38571 [extracellular] -> cholesterol [endoplasmic reticulum] + eicosanoate [endoplasmic reticulum] + H+ [endoplasmic reticulum]
   Genes: LIPA

121. (arm)
   (13Z)-eicosenoyl-CoA + cholesterol -> pmet_HMR_3647  (endoplasmic reticulum)
   Genes: SOAT1 or SOAT2

122. (No1)
   2.69e-08 prot_P35610 [extracellular] + pmet_HMR_3647 [endoplasmic reticulum] -> cholesterol-ester-13-eicose [endoplasmic reticulum] + CoA [endoplasmic reticulum]
   Genes: SOAT1

123. (No1)
   cholesterol-ester-13-eicose [endoplasmic reticulum] + H2O [endoplasmic reticulum] + 6.7022e-07 prot_P38571 [extracellular] -> (13Z)-eicosenoic acid [endoplasmic reticulum] + cholesterol [endoplasmic reticulum] + H+ [endoplasmic reticulum]
   Genes: LIPA

124. (arm)
   (11Z)-eicosenoyl-CoA + cholesterol -> pmet_HMR_3648  (endoplasmic reticulum)
   Genes: SOAT1 or SOAT2

125. (No1)
   2.69e-08 prot_P35610 [extracellular] + pmet_HMR_3648 [endoplasmic reticulum] -> cholesterol-ester-11-eico [endoplasmic reticulum] + CoA [endoplasmic reticulum]
   Genes: SOAT1

126. (No1)
   cholesterol-ester-11-eico [endoplasmic reticulum] + H2O [endoplasmic reticulum] + 6.7022e-07 prot_P38571 [extracellular] -> cholesterol [endoplasmic reticulum] + cis-gondoic acid [endoplasmic reticulum]
   Genes: LIPA

127. (arm)
   9-eicosenoyl-CoA + cholesterol -> pmet_HMR_3649  (endoplasmic reticulum)
   Genes: SOAT1 or SOAT2

128. (No1)
   2.69e-08 prot_P35610 [extracellular] + pmet_HMR_3649 [endoplasmic reticulum] -> cholesterol-ester-9-eicose [endoplasmic reticulum] + CoA [endoplasmic reticulum]
   Genes: SOAT1

129. (No1)
   cholesterol-ester-9-eicose [endoplasmic reticulum] + H2O [endoplasmic reticulum] + 6.7022e-07 prot_P38571 [extracellular] -> 9-eicosenoic acid [endoplasmic reticulum] + cholesterol [endoplasmic reticulum] + H+ [endoplasmic reticulum]
   Genes: LIPA

130. (arm)
   (8Z,11Z)-eicosadienoyl-CoA + cholesterol -> pmet_HMR_3650  (endoplasmic reticulum)
   Genes: SOAT1 or SOAT2

131. (No1)
   2.69e-08 prot_P35610 [extracellular] + pmet_HMR_3650 [endoplasmic reticulum] -> cholesterol-ester-8,11-eico [endoplasmic reticulum] + CoA [endoplasmic reticulum]
   Genes: SOAT1

132. (No1)
   cholesterol-ester-8,11-eico [endoplasmic reticulum] + H2O [endoplasmic reticulum] + 6.7022e-07 prot_P38571 [extracellular] -> 8,11-eicosadienoic acid [endoplasmic reticulum] + cholesterol [endoplasmic reticulum] + H+ [endoplasmic reticulum]
   Genes: LIPA

133. (arm)
   (5Z,8Z,11Z)-eicosatrienoyl-CoA + cholesterol -> pmet_HMR_3651  (endoplasmic reticulum)
   Genes: SOAT1 or SOAT2

134. (No1)
   2.69e-08 prot_P35610 [extracellular] + pmet_HMR_3651 [endoplasmic reticulum] -> cholesterol-ester-5,8,11-eico [endoplasmic reticulum] + CoA [endoplasmic reticulum]
   Genes: SOAT1